iCyh755 (Fxe/biomodels): Riboflavin metabolism
Organism: an organism or community that the file does not name
9 reactions and 5 genes.
The model file names no subsystems; reactions are grouped by the subsystem or pathway that their identifiers have in BiGG, VMH, KEGG or MetaCyc, so a group may be only a fragment of its pathway.

- 3 H2O + GTP → H+ + PPi + Formate + 2,5-Diamino-6-(5'-phosphoribosylamino)-4-pyrimidineone in the cytosol. GTP cyclohydrolase II (EC 3.5.4.25), encoded by Cyan8802_2677.
- H2O + H+ + 2,5-Diamino-6-(5'-phosphoribosylamino)-4-pyrimidineone → NH3 + 5-Amino-6--5-phosphoribosylaminouracil in the cytosol. 2,5-Diamino-6-hydroxy-4-(5-phosphoribosylamino)-pyrimidine (EC 3.5.4.26), encoded by Cyan8802_1260.
- H+ + NADPH + 5-Amino-6--5-phosphoribosylaminouracil → NADP + 5-Amino-6--5-phosphoribitylaminouracil in the cytosol. 5-amino-6-(5-phosphoribitylamino)uracil:NADP+ 1'-oxidoreductase (EC 1.1.1.193), encoded by Cyan8802_1260.
- H2O + 5-Amino-6--5-phosphoribitylaminouracil → H+ + Phosphate + 4--1-D-Ribitylamino-5-aminouracil in the cytosol. pyrimidine phosphatase (EC 3.1.3.-), no gene assigned.
- 4--1-D-Ribitylamino-5-aminouracil + 3-4-dihydroxy-2-butanone4-phosphate → 2 H2O + H+ + Phosphate + 6-7-Dimethyl-8--1-D-ribityllumazine in the cytosol. 6,7-Dimethyl-8-(1-D-ribityl)lumazine:6,7-dimethyl-8-(1-D-ribityl) (EC 2.5.1.9), encoded by Cyan8802_3636.
- 2 6-7-Dimethyl-8--1-D-ribityllumazine → Riboflavin + 4--1-D-Ribitylamino-5-aminouracil in the cytosol. Riboflavin synthase (EC 2.5.1.9), encoded by Cyan8802_1250.
- ATP + Riboflavin → ADP + FMN in the cytosol. ATP:riboflavin 5'-phosphotransferase (EC 2.7.1.26), encoded by Cyan8802_2123.
- H+ + ATP + FMN → PPi + FAD in the cytosol. ATP:FMN adenylyltransferase (EC 2.7.7.2), encoded by Cyan8802_2123.
- D-Ribulose5-phosphate → H+ + Formate + 3-4-dihydroxy-2-butanone4-phosphate in the cytosol. 3,4-Dihydroxy-2-butanone 4-phosphate synthase (EC 4.1.99.12), encoded by Cyan8802_2677.

Genes: Cyan8802_1250, Cyan8802_2123, Cyan8802_2677, Cyan8802_1260, Cyan8802_3636